Pyrimidine metabolism in Parabacteroides goldsteinii
Subsystem of 328812.0 (lanl/friendlyNets), a genome-scale metabolic model of Parabacteroides goldsteinii. It holds 46 reactions and 27 genes.
The model file names no subsystems; reactions are grouped by the subsystem or pathway that their identifiers have in BiGG, VMH, KEGG or MetaCyc, so a group may be only a fragment of its pathway.

1. ATP:CMP phosphotransferase (rxn00364_c0), EC 2.7.4.14, 2.7.4.25
   ATP + CMP + H+ ⇌ ADP + CDP  (cytosol)
   Genes: UBD72964.1 or UBD76051.1

2. ATP:CDP phosphotransferase (rxn00409_c0), EC 2.7.4.6
   ATP + CDP ⇌ ADP + CTP  (cytosol)
   Genes: UBD75523.1

3. 2'-Deoxyuridine 5'-triphosphate:oxydized-thioredoxin 2'-oxidoreductase (rxn05235_c0), EC 1.17.4.2
   trdrd + CTP → trdox + H2O + dCTP  (cytosol)
   Genes: UBD73367.1

4. ATP:dCDP phosphotransferase (rxn01673_c0), EC 2.7.4.6
   dCDP + ATP ⇌ dCTP + ADP  (cytosol)
   Genes: UBD75523.1

5. dCTP:cytidine 5'-phosphotransferase (rxn01705_c0), EC 2.7.1.48
   Cytidine + dCTP ⇌ CMP + H+ + dCDP  (cytosol)
   Genes: UBD74140.1

6. ATP:dCMP phosphotransferase (rxn01219_c0), EC 2.7.4.14, 2.7.4.25
   dCMP + ATP + H+ ⇌ ADP + dCDP  (cytosol)
   Genes: UBD72964.1 or UBD76051.1

7. dCTP:uridine 5'-phosphotransferase (rxn01674_c0), EC 2.7.1.48
   Uridine + dCTP ⇌ H+ + UMP + dCDP  (cytosol)
   Genes: UBD74140.1

8. dATP:uridine 5'-phosphotransferase (rxn01129_c0), EC 2.7.1.48
   dATP + Uridine ⇌ dADP + H+ + UMP  (cytosol)
   Genes: UBD74140.1

9. Uridine 5'-monophosphate phosphohydrolase (rxn00708_c0), EC 3.1.3.5
   H2O + UMP → Phosphate + Uridine  (cytosol)
   Genes: UBD74482.1

10. dTTP:uridine 5'-phosphotransferase (rxn01516_c0), EC 2.7.1.48
   Uridine + TTP → H+ + UMP + dTDP  (cytosol)
   Genes: UBD74140.1

11. dGTP:uridine 5'-phosphotransferase (rxn01370_c0), EC 2.7.1.48
   dGTP + Uridine ⇌ H+ + UMP + dGDP  (cytosol)
   Genes: UBD74140.1

12. ATP:UMP phosphotransferase (rxn00119_c0), EC 2.7.4.14, 2.7.4.22, 2.7.4.4
   ATP + H+ + UMP ⇌ ADP + UDP  (cytosol)
   Genes: UBD74389.1

13. dUTP:uridine 5'-phosphotransferase (rxn01679_c0), EC 2.7.1.48
   Uridine + dUTP ⇌ H+ + UMP + dUDP  (cytosol)
   Genes: UBD74140.1

14. dUTP:cytidine 5'-phosphotransferase (rxn01706_c0), EC 2.7.1.48
   dUTP + Cytidine ⇌ dUDP + CMP + H+  (cytosol)
   Genes: UBD74140.1

15. ATP:dUDP phosphotransferase (rxn01678_c0), EC 2.7.4.6
   ATP + dUDP ⇌ ADP + dUTP  (cytosol)
   Genes: UBD75523.1

16. dUTP nucleotidohydrolase (rxn01519_c0), EC 3.6.1.19, 3.6.1.23
   H2O + dUTP → PPi + 2 H+ + dUMP  (cytosol)
   Genes: UBD74130.1

17. 2'-Deoxyuridine 5'-monophosphate phosphohydrolase (rxn01521_c0), EC 3.1.3.5
   H2O + dUMP → Phosphate + Deoxyuridine  (cytosol)
   Genes: UBD74482.1 or UBD74482.1

18. deoxyuridine:orthophosphate 2-deoxy-D-ribosyltransferase (rxn01799_c0), EC 2.4.2.1, 2.4.2.23, 2.4.2.3
   Phosphate + Deoxyuridine ⇌ Uracil + deoxyribose-1-phosphate  (cytosol)
   Genes: UBD75013.1 or UBD76063.1

19. UMP:diphosphate phospho-alpha-D-ribosyltransferase (rxn00711_c0), EC 2.4.2.9
   Uracil + PRPP → PPi + H+ + UMP  (cytosol)
   Genes: UBD75847.1

20. 5,10-Methylenetetrahydrofolate:dUMP C-methyltransferase (rxn01520_c0), EC 2.1.1.45
   5-10-Methylenetetrahydrofolate + dUMP → dTMP + Dihydrofolate  (cytosol)
   Genes: UBD72956.1

21. Thymidylate 5'-phosphohydrolase (rxn01145_c0), EC 3.1.3.35, 3.1.3.5
   dTMP + H2O → Phosphate + Thymidine  (cytosol)
   Genes: UBD74482.1

22. ATP:dTMP phosphotransferase (rxn01513_c0), EC 2.7.4.12, 2.7.4.13, 2.7.4.9
   ATP + H+ + dTMP → ADP + dTDP  (cytosol)

23. ATP:dTDP phosphotransferase (rxn01512_c0), EC 2.7.4.6
   ATP + dTDP ⇌ ADP + TTP  (cytosol)
   Genes: UBD75523.1

24. dTTP:cytidine 5'-phosphotransferase (rxn01515_c0), EC 2.7.1.48
   TTP + Cytidine → CMP + H+ + dTDP  (cytosol)
   Genes: UBD74140.1

25. dGTP:cytidine 5'-phosphotransferase (rxn01510_c0), EC 2.7.1.48
   dGTP + Cytidine ⇌ CMP + H+ + dGDP  (cytosol)
   Genes: UBD74140.1

26. UTP:uridine 5'-phosphotransferase (rxn00712_c0), EC 2.7.1.48
   UTP + Uridine → UDP + H+ + UMP  (cytosol)
   Genes: UBD74140.1

27. dATP:cytidine 5'-phosphotransferase (rxn01128_c0), EC 2.7.1.48
   dATP + Cytidine ⇌ CMP + H+ + dADP  (cytosol)
   Genes: UBD74140.1

28. NADPH:oxidized-thioredoxin oxidoreductase (rxn05289_c0), EC 1.6.4.5, 1.8.1.9
   NADPH + H+ + trdox ⇌ NADP + trdrd  (cytosol)
   Genes: UBD72648.1

29. 2'-Deoxyuridine 5'-triphosphate:oxydized-thioredoxin 2'-oxidoreductase (rxn05236_c0), EC 1.17.4.2
   UTP + trdrd → H2O + dUTP + trdox  (cytosol)
   Genes: UBD73367.1

30. CTP diphosphohydrolase (diphosphate-forming) (rxn00367_c0), EC 3.6.1.-, 3.6.1.65, 3.6.1.8
   H2O + CTP → PPi + CMP + 2 H+  (cytosol)
   Genes: UBD72828.1

31. ATP:2'-deoxy-5-hydroxymethylcytidine-5'-diphosphate phosphotransferase (rxn00107_c0), EC 2.7.4.6
   2'-Deoxy-5-hydroxymethylcytidine-5'-diphosphate + ATP → 2'-Deoxy-5-hydroxymethylcytidine-5'-triphosphate + ADP  (cytosol)
   Genes: UBD75523.1

32. 2'-Deoxycytidine 5'-monophosphate phosphohydrolase (rxn01218_c0), EC 3.1.3.-, 3.1.3.5
   H2O + dCMP → Deoxycytidine + Phosphate  (cytosol)
   Genes: UBD74482.1

33. Deoxycytidine aminohydrolase (rxn01800_c0), EC 3.5.4.14, 3.5.4.5
   H2O + H+ + Deoxycytidine → NH3 + Deoxyuridine  (cytosol)
   Genes: UBD75028.1

34. dCMP aminohydrolase (rxn01217_c0), EC 3.5.4.12
   H2O + H+ + dCMP → dUMP + NH3  (cytosol)
   Genes: UBD74979.1

35. (S)-Dihydroorotate amidohydrolase (rxn01465_c0), EC 3.5.2.3
   H2O + S-Dihydroorotate ⇌ N-Carbamoyl-L-aspartate + H+  (cytosol)
   Genes: UBD76841.1

36. Cytidine-5'-monophosphate phosphohydrolase (rxn00363_c0), EC 3.1.3.5, 3.1.3.91
   H2O + CMP → Phosphate + Cytidine  (cytosol)
   Genes: UBD74482.1

37. Cytidine aminohydrolase (rxn01368_c0), EC 3.5.4.5
   H2O + H+ + Cytidine → NH3 + Uridine  (cytosol)
   Genes: UBD75028.1

38. hydrogen-carbonate:L-glutamine amido-ligase (ADP-forming, carbamate-phosphorylating) (rxn00414_c0), EC 6.3.5.5
   H2O + 2 ATP + L-Glutamine + H2CO3 → 2 ADP + Phosphate + L-Glutamate + 2 H+ + Carbamoylphosphate  (cytosol)
   Genes: (UBD73344.1 or UBD77155.1) and UBD77156.1

39. Carbamoyl-phosphate:L-aspartate carbamoyltransferase (rxn01018_c0), EC 2.1.3.2
   L-Aspartate + Carbamoylphosphate → Phosphate + H+ + N-Carbamoyl-L-aspartate  (cytosol)
   Genes: UBD76180.1 or UBD76181.1

40. (S)-dihydroorotate:NAD+ oxidoreductase (rxn01361_c0), EC 1.3.1.14, 1.3.3.2
   NAD + S-Dihydroorotate ⇌ NADH + H+ + Orotate  (cytosol)
   Genes: UBD76571.1 or UBD76570.1

41. Orotidine-5'-phosphate:diphosphate phospho-alpha-D-ribosyl-transferase (rxn01362_c0), EC 2.4.2.10
   PRPP + Orotate → PPi + H+ + Orotidylic acid  (cytosol)
   Genes: UBD73022.1

42. orotidine-5'-phosphate carboxy-lyase (UMP-forming) (rxn00710_c0), EC 4.1.1.23
   Orotidylic acid + H+ → UMP + CO2  (cytosol)
   Genes: UBD77624.1

43. ATP:UDP phosphotransferase (rxn00117_c0), EC 2.7.4.6
   ATP + UDP ⇌ ADP + UTP  (cytosol)
   Genes: UBD75523.1

44. Uridine triphosphate pyrophosphohydrolase (rxn00463_c0), EC 3.6.1.19, 3.6.1.8
   H2O + UTP → PPi + 2 H+ + UMP  (cytosol)
   Genes: UBD72828.1

45. UTP:L-glutamine amido-ligase (ADP-forming) (rxn00412_c0), EC 6.3.4.2
   H2O + ATP + L-Glutamine + UTP → ADP + Phosphate + L-Glutamate + CTP + 2 H+  (cytosol)
   Genes: UBD75369.1

46. UTP:ammonia ligase(ADP-forming) (rxn00410_c0), EC 6.3.4.2
   ATP + NH3 + UTP → ADP + Phosphate + CTP + 2 H+  (cytosol)
   Genes: UBD75369.1